Pathway: Alanine, aspartate and glutamate metabolism - Stutzerimonas stutzeri DSM 4166
KEGG pathway psr00250
Organism: Stutzerimonas stutzeri DSM 4166 (Prokaryotes > Bacteria > other Gammaproteobacteria > Stutzerimonas)
Genes are placed on KEGG's reference pathway by orthology. The organism may not use every step.
Class: Metabolism > Amino acid metabolism

[Reactions]
  4-Aminobutanoate <=> Succinate semialdehyde. 4-Aminobutanoate + 2-Oxoglutarate <=> Succinate semialdehyde + L-Glutamate (R01648, EC 2.6.1.19). Catalysed by 5-aminovalerate/4-aminobutyrate aminotransferase: gabT (PSTAA_0680).
  Succinate semialdehyde => Succinate. Succinate semialdehyde + NAD+ + H2O <=> Succinate + NADH + H+ (R00713, EC 1.2.1.16). Catalysed by succinate-semialdehyde dehydrogenase / glutarate-semialdehyde dehydrogenase: gabD-1 (PSTAA_0679), gabD-2 (PSTAA_0115).
  Succinate semialdehyde => Succinate. Succinate semialdehyde + NADP+ + H2O <=> Succinate + NADPH + H+ (R00714, EC 1.2.1.16, 1.2.1.79). Catalysed by succinate-semialdehyde dehydrogenase / glutarate-semialdehyde dehydrogenase: gabD-1, gabD-2.
  L-Glutamate <=> Ammonia + 2-Oxoglutarate. L-Glutamate + NAD+ + H2O <=> 2-Oxoglutarate + Ammonia + NADH + H+ (R00243, EC 1.4.1.2). Catalysed by glutamate dehydrogenase: PSTAA_2502.
  L-Glutamate <=> Ammonia + 2-Oxoglutarate. L-Glutamate + NADP+ + H2O <=> 2-Oxoglutarate + Ammonia + NADPH + H+ (R00248, EC 1.4.1.13, 1.4.1.4). Catalysed by glutamate dehydrogenase (NADP+): gdhA (PSTAA_0879); glutamate synthase (NADPH) large chain: gltB (PSTAA_0617); glutamate synthase (NADPH) small chain: gltD (PSTAA_0618).
  L-Glutamine + 2-Oxoglutarate => L-Glutamate. 2 L-Glutamate + NADP+ <=> L-Glutamine + 2-Oxoglutarate + NADPH + H+ (R00114, EC 1.4.1.13). Catalysed by glutamate synthase (NADPH) large chain: gltB; glutamate synthase (NADPH) small chain: gltD.
  L-Glutamate => L-Glutamine. ATP + L-Glutamate + Ammonia <=> ADP + Orthophosphate + L-Glutamine (R00253, EC 6.3.1.2). Catalysed by glutamine synthetase: glnA (PSTAA_0406), PSTAA_2022, PSTAA_0065, PSTAA_0067.
  L-Glutamine => Ammonia + L-Glutamate. L-Glutamine + H2O <=> L-Glutamate + Ammonia (R00256, EC 3.5.1.2, 6.3.5.5). Catalysed by glutaminase: PSTAA_0252; carbamoyl-phosphate synthase large subunit: carB (PSTAA_3486); carbamoyl-phosphate synthase small subunit: carA (PSTAA_3487).
  L-Glutamine => Carbamoyl phosphate. 2 ATP + L-Glutamine + HCO3- + H2O <=> 2 ADP + Orthophosphate + L-Glutamate + Carbamoyl phosphate (R00575, EC 6.3.5.5). Catalysed by carbamoyl-phosphate synthase large subunit: carB; carbamoyl-phosphate synthase small subunit: carA.
  2-Oxoglutaramate => 2-Oxoglutarate. 2-Oxoglutaramate + H2O <=> 2-Oxoglutarate + Ammonia (R00269, EC 3.5.1.3). Catalysed by omega-amidase: PSTAA_3186.
  L-Glutamine => D-Glucosamine 6-phosphate. L-Glutamine + D-Fructose 6-phosphate <=> L-Glutamate + D-Glucosamine 6-phosphate (R00768, EC 2.6.1.16). Catalysed by glutamine---fructose-6-phosphate transaminase (isomerizing): glmS (PSTAA_4342).
  L-Glutamine => 5-Phosphoribosylamine. 5-Phosphoribosylamine + Diphosphate + L-Glutamate <=> L-Glutamine + 5-Phospho-alpha-D-ribose 1-diphosphate + H2O (R01072, EC 2.4.2.14). Catalysed by amidophosphoribosyltransferase: purF (PSTAA_1802).
  (S)-1-Pyrroline-5-carboxylate <=> L-Glutamate. (S)-1-Pyrroline-5-carboxylate + NAD+ + 2 H2O <=> L-Glutamate + NADH + H+ (R00707, EC 1.2.1.88). Catalysed by RHH-type transcriptional regulator, proline utilization regulon repressor / proline dehydrogenase / delta 1-pyrroline-5-carboxylate dehydrogenase: putA (PSTAA_1206).
  (S)-1-Pyrroline-5-carboxylate <=> L-Glutamate. (S)-1-Pyrroline-5-carboxylate + NADP+ + 2 H2O <=> L-Glutamate + NADPH + H+ (R00708, EC 1.2.1.88). Catalysed by RHH-type transcriptional regulator, proline utilization regulon repressor / proline dehydrogenase / delta 1-pyrroline-5-carboxylate dehydrogenase: putA.
  L-Alanine <=> Pyruvate. L-Alanine + 2-Oxoglutarate <=> Pyruvate + L-Glutamate (R00258, EC 2.6.1.2). Catalysed by alanine-synthesizing transaminase: alaT (PSTAA_2646).
  2-Oxosuccinamate => Oxaloacetate. 2-Oxosuccinamate + H2O <=> Oxaloacetate + Ammonia (R00348, EC 3.5.1.3). Catalysed by omega-amidase: PSTAA_3186.
  L-Aspartate <=> Oxaloacetate. L-Aspartate + 2-Oxoglutarate <=> Oxaloacetate + L-Glutamate (R00355, EC 2.6.1.1). Catalysed by aspartate aminotransferase: phhC (PSTAA_3661).
  L-Aspartate => Oxaloacetate. L-Aspartate + H2O + Oxygen <=> Oxaloacetate + Ammonia + Hydrogen peroxide (R00357, EC 1.4.3.16). Catalysed by L-aspartate oxidase: nadB (PSTAA_1185).
  L-Asparagine => L-Aspartate. L-Asparagine + H2O <=> L-Aspartate + Ammonia (R00485, EC 3.5.1.1). Catalysed by L-asparaginase: ansA (PSTAA_0255).
  L-Aspartate => Fumarate. L-Aspartate <=> Fumarate + Ammonia (R00490, EC 4.3.1.1). Catalysed by aspartate ammonia-lyase: aspA (PSTAA_0259).
  L-Aspartate <=> L-Asparagine. ATP + L-Aspartate + L-Glutamine + H2O <=> AMP + Diphosphate + L-Asparagine + L-Glutamate (R00578, EC 6.3.5.4). Catalysed by asparagine synthase (glutamine-hydrolysing): asnB-2 (PSTAA_2415), asnB-1 (PSTAA_1462).
  L-Aspartate => N6-(1,2-Dicarboxyethyl)-AMP. GTP + IMP + L-Aspartate <=> GDP + Orthophosphate + N6-(1,2-Dicarboxyethyl)-AMP (R01135, EC 6.3.4.4). Catalysed by adenylosuccinate synthase: purA (PSTAA_3756).
  N6-(1,2-Dicarboxyethyl)-AMP => Fumarate. N6-(1,2-Dicarboxyethyl)-AMP <=> Fumarate + AMP (R01083, EC 4.3.2.2). Catalysed by adenylosuccinate lyase: purB (PSTAA_2334).
  L-Aspartate => N-Carbamoyl-L-aspartate. Carbamoyl phosphate + L-Aspartate <=> Orthophosphate + N-Carbamoyl-L-aspartate (R01397, EC 2.1.3.2). Catalysed by aspartate carbamoyltransferase catalytic subunit: pyrB (PSTAA_4109).
  L-Aspartate => N-(L-Arginino)succinate. ATP + L-Citrulline + L-Aspartate <=> AMP + Diphosphate + N-(L-Arginino)succinate (R01954, EC 6.3.4.5). Catalysed by argininosuccinate synthase: argG (PSTAA_1165).
  N-(L-Arginino)succinate => Fumarate. N-(L-Arginino)succinate <=> Fumarate + L-Arginine (R01086, EC 4.3.2.1). Catalysed by argininosuccinate lyase: argH (PSTAA_0575).
